Tryptophan metabolism in Rothia dentocariosa ATCC 17931
Subsystem of 762948.4 (emmamglass/PATHGENN), a genome-scale metabolic model of Rothia dentocariosa ATCC 17931. It holds 7 reactions and 8 genes.
The model file names no subsystems; reactions are grouped by the subsystem or pathway that their identifiers have in BiGG, VMH, KEGG or MetaCyc, so a group may be only a fragment of its pathway.
Identifiers like sufl:FIL70_14010 are KEGG genes, often of other species, which seem to stand in for this genome's matching genes.

reaction | equation | compartment | EC | gene rule | PMID
2-Aminomuconate Aminohydrolase | o-Aminomuconate + H2O → 4-Oxalocrotonate + NH3 | cytosol | 3.5.99.5 | sufl:FIL70_14010 | -
Indole Acetamide Hydrolase | Indole-3-acetamide + H2O → Indoleacetate + NH3 | cytosol | 3.5.1.4 | lagg:B0E33_10030 or fbt:D770_25305 | -
Indole-3-acetaldehyde:NAD+ oxidoreductase | Indoleacetaldehyde + H2O + NAD ⇌ NADH + 2 H+ + Indoleacetate | cytosol | 1.2.1.3 | rdn:HMPREF0733_11439 | -
5-Hydroxyindoleacetaldehyde:NAD+ oxidoreductase | 5-Hydroxyindoleacetaldehyde + H2O + NAD ⇌ 5-Hydroxyindoleacetate + NADH + 2 H+ | cytosol | 1.2.1.3 | rdn:HMPREF0733_11439 | -
Hydorogen-peroxide:hydrogen-peroxide oxidoreductase | 2 3-Hydroxyanthranilate + 4 O2 → 2 O2- + Cinnavalininate + 2 H2O2 + 2 H+ | cytosol | 1.11.1.21, 1.11.1.6 | rdn:HMPREF0733_10397 or rsa:RSal33209_0845 | -
Acetyl-CoA:aralkylamine N-acetyltransferase | Serotonin + Acetyl-CoA → N-Acetylserotonin + CoA + H+ | cytosol | 2.3.1.87 | hao:PCC7418_3859 | -
2-Oxoadipate Dehydrogenase Complex | 2-Oxoadipate + NAD + CoA ⇌ Glutaryl-CoA + NADH + CO2 | cytosol | 1.2.4.2, 1.8.1.4, 2.3.1.61 | rdn:HMPREF0733_10027 | -

Genes: sufl:FIL70_14010, lagg:B0E33_10030, fbt:D770_25305, rdn:HMPREF0733_11439, rdn:HMPREF0733_10397, rsa:RSal33209_0845, hao:PCC7418_3859, rdn:HMPREF0733_10027